O-glycan degradation in Salmonella enterica subsp enterica serovar Typhimurium str STm4
Subsystem of AGORA2 Salmonella enterica subsp enterica serovar Typhimurium str STm4, a genome-scale metabolic model of Salmonella enterica subsp enterica serovar Typhimurium str STm4, version 2.01. It holds 5 reactions and 4 genes.

reaction | equation | compartment | EC | gene rule | PMID
GD1b synthase | CMP-N-acetyl-beta-neuraminate(2-) + ganglioside GM1 <-> CMP + GD1b + H+ | cytosol | - | WP_000348074.1 or B574_RS40065 | -
GD2 synthase | N-Acetyl-D-galactosaminyl-1,4-beta-N-acetylneuraminyl-2,3-alpha-D- galactosyl-1,4-beta-D-glucosylceramide + CMP-N-acetyl-beta-neuraminate(2-) <-> CMP + GD2 + H+ | cytosol | - | B574_RS40065 or WP_000348074.1 | -
GQ1 synthase | CMP-N-acetyl-beta-neuraminate(2-) + GT1a <-> CMP + GQ1 + H+ | cytosol | - | B574_RS40065 or WP_000348074.1 | -
GT1b synthase | CMP-N-acetyl-beta-neuraminate(2-) + N-acetylneuraminosyl-D-galactosyl-N-acetyl-D-galactosaminyl-(N-acetylneuraminosyl)-D-galactosyl-D-glucosylceramide dianion <-> CMP + GT1b + H+ | cytosol | - | WP_000348074.1 or B574_RS40065 | -
Sialidase, Cytosol (Neu2) | GT1b + H2O -> N-acetylneuraminate + GD1b | cytosol | - | B574_RS34155 or WP_000871560.1 | -

Genes: WP_000348074.1, B574_RS40065, B574_RS34155, WP_000871560.1